One subsystem of Lactobacillus plantarum subsp. plantarum strain CGMCC 1.557 (Tjmoutinho/Lactobacillus), a genome-scale metabolic model of Lactiplantibacillus plantarum subsp. plantarum: 3 reactions and 2 genes.
The model file names no subsystems; reactions are grouped by the subsystem or pathway that their identifiers have in BiGG, VMH, KEGG or MetaCyc, so a group may be only a fragment of its pathway.

reaction | equation | compartment | EC | gene rule | PMID
GTP 7,8-8,9-dihydrolase | H2O + GTP => Formate + H+ + 7,8-Dihydroneopterin 3'-triphosphate | cytosol | 3.5.4.16 | 337330_._9_._peg_._2378 or 337330_._9_._peg_._2402 | -
1,4-dihydroxy-2-naphthoate octaprenyltransferase | 1-4-Dihydroxy-2-naphthoate + Farnesylfarnesylgeraniol => CO2 + PPi + 2-Demethylmenaquinol 8 | cytosol | 2.5.1.74 | - | -
S-adenosylmethione:2-demthylmenaquinole methyltransferase (menaquinone 8) | S-Adenosyl-L-methionine + 2-Demethylmenaquinol 8 => S-Adenosyl-homocysteine + H+ + Menaquinol 8 | cytosol | 2.1.1.163 | - | -

Subsystem: superpathway of chorismate metabolism